220927.3 (emmamglass/ProbioticsAndWomensHealth): Purine metabolism
Organism: Mycobacterium saskatchewanense
83 reactions and 151 genes.
The model file names no subsystems; reactions are grouped by the subsystem or pathway that their identifiers have in BiGG, VMH, KEGG or MetaCyc, so a group may be only a fragment of its pathway.
Gene identifiers with a prefix, such as badl:BADO_1424, appear to be sequence matches in KEGG and can belong to other species.

1. 3.6.4.9-RXN, EC 3.6.1.15, 3.6.1.3, 3.6.1.5
   H2O + ATP => ADP + Phosphate + H+  (cytosol)
   Genes: badl:BADO_1424 or mre:K649_01125 or pfib:PI93_011165 or sti:Sthe_1816 or mkn:MKAN_28595 or cef:CE0407 or bue:BRPE67_BCDS16160 or aaxa:NCTC10138_00241 or bxb:DR64_5269 or mmae:MMARE11_02150 or cmq:B840_02390 or cap:CLDAP_21170 or saf:SULAZ_1426 or met:M446_0177 or marr:BKP56_13065 or fal:FRAAL0989 or gps:C427_1952 or tro:trd_1414 or noa:BKM31_17980

2. Sulfate Adenylyltransferase, EC 2.7.7.4
   PPi + APS => ATP + Sulfate  (cytosol)
   Genes: mshg:MSG_03819 or mfj:MFLOJ_48430 or srt:Srot_2684 or mtg:MRGA327_08050 or azz:DEW08_13305 or nde:NIDE0411 or mno:Mnod_1799 or mee:DA075_27050 or mav:MAV_1437 or dex:HWD60_19045 or aol:S58_11700 or gak:X907_0578

3. Allantoinase, EC 3.5.2.5
   (S)-(+)-allantoin + H2O => Allantoate + H+  (cytosol)
   Genes: phr:C6569_08590

4. 5-carboxyamino-1-(5-phospho-D-ribosyl)imidazole carboxymutase, EC 5.4.99.18
   5'-Phosphoribosyl-4-carboxy-5-aminoimidazole => 5-phosphoribosyl-5-carboxyaminoimidazole + H+  (cytosol)
   Genes: mfj:MFLOJ_22250 or mauu:NCTC10437_03385

5. Adenylate Cyclase, Nucleus, EC 4.6.1.1
   ATP => cAMP + PPi + H+  (cytosol)
   Genes: lep:Lepto7376_3062 or emx:FKV68_21460 or arp:NIES39_E02730 or mym:A176_002353 or ter:Tery_3412 or rpm:RSPPHO_00932 or sok:D0B54_19505 or sil:SPO3455 or bof:FQV39_14725 or oxy:HCG48_15465 or mjl:Mjls_1262 or mhad:B586_12665 or lfs:HFV01_24045 or mtun:MTUNDRAET4_3141 or acra:BSY15_3015 or rjg:CCGE525_07075 or myo:OEM_11360 or msd:MYSTI_03959 or mpa:MAP_2440 or mmic:RN08_1798 or spkc:KC8_06955 or fri:FraEuI1c_6737 or msa:Mycsm_03915 or mav:MAV_0518 or rut:FIU92_14725 or rhl:LPU83_pLPU83d0820 or ssan:NX02_18145 or mli:MULP_04547 or pbf:CFX0092_A3406 or aba:Acid345_2395 or msb:LJ00_18780 or lej:ETW24_18910 or mshg:MSG_03730 or mfj:MFLOJ_05680 or rbm:TEF_07415 or bof:FQV39_14950

6. Adenosine 3',5'-Phosphate 5'-Nucleotidohydrolase, Nucleus, EC 3.1.4.17, 3.1.4.53
   H2O + cAMP => AMP + H+  (cytosol)
   Genes: sgv:B1H19_01410 or fsy:FsymDg_3445 or gba:J421_5144

7. Guanylate Cyclase, Nucleus, EC 4.6.1.1, 4.6.1.2
   GTP => cGMP + PPi + H+  (cytosol)
   Genes: lep:Lepto7376_3062 or emx:FKV68_21460 or arp:NIES39_E02730 or mym:A176_002353 or ter:Tery_3412 or rpm:RSPPHO_00932 or sok:D0B54_19505 or sil:SPO3455 or bof:FQV39_14725 or oxy:HCG48_15465 or mjl:Mjls_1262 or mhad:B586_12665 or lfs:HFV01_24045 or mtun:MTUNDRAET4_3141 or acra:BSY15_3015 or rjg:CCGE525_07075 or myo:OEM_11360 or msd:MYSTI_03959 or mpa:MAP_2440 or mmic:RN08_1798 or spkc:KC8_06955 or fri:FraEuI1c_6737 or msa:Mycsm_03915 or mav:MAV_0518 or rut:FIU92_14725 or rhl:LPU83_pLPU83d0820 or ssan:NX02_18145 or mli:MULP_04547 or pbf:CFX0092_A3406 or aba:Acid345_2395 or msb:LJ00_18780 or lej:ETW24_18910 or mshg:MSG_03730 or mfj:MFLOJ_05680 or rbm:TEF_07415 or bof:FQV39_14950

8. Adenylylsulfate Kinase, EC 2.7.1.25
   ATP + APS <=> ADP + 3-phosphoadenylylsulfate + H+  (cytosol)
   Genes: mfj:MFLOJ_48430 or srt:Srot_2684 or azz:DEW08_13305 or nde:NIDE0411 or mav:MAV_1437 or dex:HWD60_19045 or aol:S58_11700 or gak:X907_0578

9. 2'-Deoxyguanosine 5'-diphosphate:oxidized-thioredoxin, EC 1.17.4.1
   GDP + trdrd <=> dGDP + H2O + trdox  (cytosol)
   Genes: mid:MIP_07333 or myv:G155_11110 or mcb:Mycch_1002 or myo:OEM_p100240 or mavi:RC58_03400 or pzi:CWO85_01355 or mkr:MKOR_38700

10. Dgmp Phosphotransferase, EC 2.7.4.12, 2.7.4.8
   ATP + H+ + dGMP <=> ADP + dGDP  (cytosol)
   Genes: pvn:A7sIIA15_03470 or mhad:B586_13550

11. dATP:pyruvate O2-phosphotransferase, EC 2.7.1.40
   Phosphoenolpyruvate + H+ + dGDP <=> Pyruvate + dGTP  (cytosol)
   Genes: mfj:MFLOJ_15390 or mlp:MLM_2537 or mpa:MAP_1310 or mdr:MDOR_01350

12. GTP:pyruvate 2-O-phosphotransferase, EC 2.7.1.40
   GDP + Phosphoenolpyruvate + H+ <=> Pyruvate + GTP  (cytosol)
   Genes: mfj:MFLOJ_15390 or mlp:MLM_2537 or mpa:MAP_1310 or mdr:MDOR_01350

13. dATP:pyruvate 2-O-phosphotransferase, EC 2.7.1.40
   Phosphoenolpyruvate + H+ + dADP <=> dATP + Pyruvate  (cytosol)
   Genes: mfj:MFLOJ_15390 or mlp:MLM_2537 or mpa:MAP_1310 or mdr:MDOR_01350

14. Dadp Phosphotransferase, EC 2.7.4.6
   ATP + dADP <=> ADP + dATP  (cytosol)
   Genes: mav:MAV_1727

15. 2'-Deoxyguanosine 5'-triphosphate diphosphohydrolase, EC 3.6.1.-, 3.6.1.19
   dGTP + H2O => dGMP + PPi + 2 H+  (cytosol)
   Genes: mit:OCO_10490 or mshg:MSG_03631 or gct:GC56T3_0826

16. 2'-Deoxyguanosine 5'-monophosphate phosphohydrolase, EC 3.1.3.5
   H2O + dGMP => Phosphate + Deoxyguanosine  (cytosol)
   Genes: bana:BARAN1_0251

17. dGTP triphosphohydrolase, EC 3.1.5.1
   H2O + dGTP <=> Triphosphate + Deoxyguanosine + H+  (cytosol)
   Genes: mpa:MAP_2132c

18. Dgdp Phosphotransferase, EC 2.7.4.6
   ATP + dGDP <=> ADP + dGTP  (cytosol)
   Genes: mav:MAV_1727

19. 2'-Deoxyadenosine 5'-diphosphate:oxidized-thioredoxin, EC 1.17.4.1
   ADP + trdrd <=> dADP + H2O + trdox  (cytosol)
   Genes: mid:MIP_07333 or myv:G155_11110 or mcb:Mycch_1002 or myo:OEM_p100240 or mavi:RC58_03400 or pzi:CWO85_01355 or mkr:MKOR_38700

20. Atp:Damp Phosphotransferase, EC 2.7.4.11, 2.7.4.3
   dAMP + ATP + H+ <=> ADP + dADP  (cytosol)
   Genes: mir:OCQ_44350

21. GTP diphosphohydrolase (diphosphate-forming), EC 3.6.1.19, 3.6.1.8
   H2O + GTP => GMP + PPi + 2 H+  (cytosol)
   Genes: mit:OCO_10490 or mshg:MSG_03631 or gct:GC56T3_0826

22. Guanylate Kinase, EC 2.7.4.8
   ATP + H+ + GMP <=> ADP + GDP  (cytosol)
   Genes: pvn:A7sIIA15_03470 or mhad:B586_13550

23. 5'-AMP nucleotidase, EC 3.1.3.5
   H2O + GMP <=> Phosphate + Guanosine  (cytosol)
   Genes: bana:BARAN1_0251

24. Guanosine ribohydrolase, EC 3.2.2.1
   H2O + Guanosine <=> Guanine + beta-D-Ribofuranose  (cytosol)
   Genes: mhad:B586_18110 or psey:GU243_21610

25. Deoxyguanosine:orthophosphate ribosyltransferase, EC 2.4.2.1, 2.4.2.4
   Guanine + deoxyribose-1-phosphate => Deoxyguanosine + Phosphate  (cytosol)
   Genes: mid:MIP_06252

26. Purine Nucleoside Phosphorylase, EC 2.4.2.1, 2.4.2.15
   Guanine + Ribose 1-phosphate => Guanosine + Phosphate  (cytosol)
   Genes: mid:MIP_06252

27. Diphosphate 5-Phospho-Alpha-D-Ribosyltransferase, EC 2.4.2.22, 2.4.2.7, 2.4.2.8
   PRPP + Guanine => PPi + H+ + GMP  (cytosol)
   Genes: myo:OEM_33130 or syf:Synpcc7942_2454 or mit:OCO_04440

28. Guanine Deaminase, EC 3.5.4.3
   H2O + H+ + Guanine => NH3 + XAN  (cytosol)
   Genes: mit:OCO_06790

29. Xanthosine:Orthophosphate Ribosyltransferase, EC 2.4.2.-, 2.4.2.1
   XAN + Ribose 1-phosphate => Xanthosine + Phosphate  (cytosol)
   Genes: mid:MIP_06252

30. RXN0-363, EC 3.2.2.1, 3.2.2.8
   H2O + Xanthosine <=> D-Ribose + XAN  (cytosol)
   Genes: mhad:B586_18110 or psey:GU243_21610

31. Xanthine Dehydrogenase, EC 1.1.1.204, 1.17.1.4
   H2O + NAD + XAN <=> Urate + NADH + H+  (cytosol)
   Genes: amq:AMETH_3082 or mul:MUL_4578 or mmae:MMARE11_07840 or sxi:SXIM_02180 or mcx:BN42_21679

32. Urate,Nadh:Oxygen Oxidoreductase (5-Hydroxyisourate Forming), EC 1.14.13.113
   NADH + O2 + H+ + Urate => 5-Hydroxyisourate + H2O + NAD  (cytosol)
   Genes: bfd:NCTC4823_00228 or gmr:GmarT_00540 or kgy:EHF36_08190

33. Hypoxanthine:Nad+ Oxidoreductase, EC 1.17.1.4
   H2O + NAD + HYXN <=> NADH + H+ + XAN  (cytosol)
   Genes: amq:AMETH_3082 or mul:MUL_4578 or mmae:MMARE11_07840 or sxi:SXIM_02180 or mcx:BN42_21679

34. Xmp:Pyrophosphate Phosphoribosyltransferase, EC 2.4.2.22, 2.4.2.8
   PRPP + XAN => PPi + H+ + XMP  (cytosol)
   Genes: mit:OCO_04440

35. IMP dehydrogenase, EC 1.1.1.205
   H2O + NAD + IMP <=> XMP + NADH + H+  (cytosol)
   Genes: cau:Caur_0616 or mpa:MAP_4278 or mfv:Mfer_0194 or the:GQS_05850 or mmal:CKJ54_12250 or ndp:E2C04_13630 or myo:OEM_42580

36. Gmp Synthetase, EC 6.3.4.1, 6.3.5.2
   ATP + NH3 + XMP => PPi + AMP + 3 H+ + GMP  (cytosol)
   Genes: mshg:MSG_01050

37. GMP synthase, EC 6.3.5.2
   H2O + ATP + L-Glutamine + XMP => PPi + AMP + L-Glutamate + 3 H+ + GMP  (cytosol)
   Genes: mshg:MSG_01050

38. Xanthosine 5'-Phosphate Phosphohydrolase, EC 3.1.3.5
   H2O + XMP => Phosphate + Xanthosine  (cytosol)
   Genes: bana:BARAN1_0251

39. Inosinase, EC 3.2.2.1, 3.2.2.2
   H2O + Inosine <=> HYXN + beta-D-Ribofuranose  (cytosol)
   Genes: mhad:B586_18110 or psey:GU243_21610

40. Inosine:Phosphate Alpha-D-Ribosyltransferase, EC 2.4.2.1, 2.4.2.15
   HYXN + Ribose 1-phosphate => Inosine + Phosphate  (cytosol)
   Genes: mid:MIP_06252

41. Adenosine Deaminase, EC 3.5.4.4
   H2O + H+ + Adenosine <=> NH3 + Inosine  (cytosol)
   Genes: mpa:MAP_3438c

42. 5'-AMP nucleotidase, EC 3.1.3.5, 3.1.3.99
   H2O + IMP <=> Phosphate + Inosine  (cytosol)
   Genes: bana:BARAN1_0251

43. Deoxyinosine:orthophosphate ribosyltransferase, EC 2.4.2.1, 2.4.2.4
   HYXN + deoxyribose-1-phosphate => Deoxyinosine + Phosphate  (cytosol)
   Genes: mid:MIP_06252

44. Deoxyadenosine Aminohydrolase, EC 3.5.4.4
   H2O + H+ + Deoxyadenosine <=> NH3 + Deoxyinosine  (cytosol)
   Genes: mpa:MAP_3438c

45. Hypoxanthine Phosphoribosyltransferase, EC 2.4.2.8
   PRPP + HYXN => PPi + H+ + IMP  (cytosol)
   Genes: mit:OCO_04440

46. ADENYLOSUCCINATE-SYNTHASE-RXN, EC 6.3.4.4
   GTP + L-Aspartate + IMP => Phosphate + GDP + 2 H+ + Adenylosuccinate  (cytosol)
   Genes: mav:MAV_4777

47. 6-N-(1,2-dicarboxyethyl)AMP AMP-lyase, EC 4.3.2.2
   Adenylosuccinate <=> AMP + Fumarate  (cytosol)
   Genes: mmal:CKJ54_03015

48. 6-N-(1,2-Dicarboxyethyl)Amp Amp-Lyase, EC 4.3.2.2
   SAICAR <=> Fumarate + AICAR  (cytosol)
   Genes: mmal:CKJ54_03015

49. 10-Formyltetrahydrofolate:5'-phosphoribosyl-5-amino-4-, EC 2.1.2.3
   10-Formyltetrahydrofolate + AICAR <=> FAICAR + Tetrahydrofolate  (cytosol)
   Genes: mit:OCO_09500

50. Phosphoribosylglycinamide Formyltransferase, EC 2.1.2.2
   10-Formyltetrahydrofolate + GAR <=> H+ + Tetrahydrofolate + N-Formyl-GAR  (cytosol)
   Genes: mcv:BN43_10422 or mpa:MAP_0902

51. Phosphoribosylformylglycinamidine Synthase, EC 6.3.5.3
   N-Formyl-GAR + H2O + ATP + L-Glutamine => 5'-Phosphoribosylformylglycinamidine + ADP + Phosphate + L-Glutamate + H+  (cytosol)
   Genes: opr:Ocepr_0685 or hco:LOKO_01542 or taci:TDSAC_1210

52. Phosphoribosylformylglycinamidine Cyclo-Ligase, EC 6.3.3.1
   ATP + 5'-Phosphoribosylformylglycinamidine <=> ADP + Phosphate + H+ + AIR  (cytosol)
   Genes: mpa:MAP_0639

53. 5-Amino-1-(5-Phospho-D-Ribosyl)Imidazole:Carbon-Dioxide Ligase (Adp-Forming), EC 6.3.4.18
   AIR + ATP + H2CO3 => 5-phosphoribosyl-5-carboxyaminoimidazole + ADP + Phosphate + 2 H+  (cytosol)
   Genes: mkn:MKAN_21080

54. IMP 1,2-hydrolase (decyclizing), EC 2.1.2.3, 3.5.4.10
   FAICAR => IMP + H2O  (cytosol)
   Genes: mit:OCO_09500

55. N-Ribosyladenine Ribohydrolase, EC 3.2.2.1, 3.2.2.7
   H2O + Adenosine <=> Adenine + beta-D-Ribofuranose  (cytosol)
   Genes: mhad:B586_18110 or psey:GU243_21610

56. Purine Nucleoside Phosphorylase, EC 2.4.2.1
   Phosphate + Adenosine <=> Adenine + Ribose 1-phosphate  (cytosol)
   Genes: mid:MIP_06252

57. Deoxyadenosine:orthophosphate ribosyltransferase, EC 2.4.2.1
   Adenine + deoxyribose-1-phosphate => Deoxyadenosine + Phosphate  (cytosol)
   Genes: mid:MIP_06252

58. ADENPRIBOSYLTRAN-RXN, EC 2.4.2.7, 2.4.2.8
   PRPP + Adenine => PPi + AMP + H+  (cytosol)
   Genes: myo:OEM_33130 or syf:Synpcc7942_2454 or mit:OCO_04440

59. 1-(5'-Phosphoribosyl)-5-Amino-4-Imidazolecarboxamide:Pyrophosphate Phosphoribosyltransferase, EC 2.4.2.7
   5-Amino-4-imidazolecarboxyamide + PRPP => AICAR + PPi + H+  (cytosol)
   Genes: myo:OEM_33130 or syf:Synpcc7942_2454

60. Phosphoribosylaminoimidazole-Succinocarboxamide Synthetase, EC 6.3.2.6
   ATP + L-Aspartate + 5'-Phosphoribosyl-4-carboxy-5-aminoimidazole => SAICAR + ADP + Phosphate + 2 H+  (cytosol)
   Genes: mfj:MFLOJ_41980 or pra:PALO_01055

61. Ureidoglycolase, EC 4.3.2.3
   Ureidoglycolate <=> Glyoxalate + Urea  (cytosol)
   Genes: pig:EGT29_18240 or sphf:DM480_13550 or chq:AQ619_16850 or hmu:Hmuk_3412

62. Adp-Ribose Pyrophosphatase, EC 3.6.1.-, 3.6.1.13, 3.6.1.21
   ADPribose + H2O => AMP + 2 H+ + ribose-5-phosphate  (cytosol)
   Genes: mta:Moth_1504 or sals:SLNWT_0596 or caer:CSV91_07745

63. APS:ATP adenylyltransferase, EC 2.7.7.53
   ATP + APS => AppppA + Sulfate + H+  (cytosol)
   Genes: apb:SAR116_1362 or mmal:CKJ54_13250 or mdu:MDUV_43190 or mit:OCO_33270 or smon:AWR27_01195

64. P1,P4-Bis(5'-Adenosyl)-Tetraphosphate Adenylohydrolase, EC 3.6.1.17, 3.6.1.61
   H2O + AppppA <=> ATP + AMP + H+  (cytosol)
   Genes: tth:TT_C1859 or wch:wcw_1373

65. ADP:ATP adenylyltransferase, EC 2.7.7.53
   ATP + ADP => Phosphate + H+ + AppppA  (cytosol)
   Genes: apb:SAR116_1362 or mmal:CKJ54_13250 or mdu:MDUV_43190 or mit:OCO_33270 or smon:AWR27_01195

66. Glutamine Ribosylpyrophosphate 5-Phosphate Amidotransferase, EC 2.4.2.14
   H2O + L-Glutamine + PRPP => PPi + L-Glutamate + H+ + 5-Phosphoribosylamine  (cytosol)
   Genes: mavi:RC58_16020

67. Phosphoribosylglycinamide Synthetase, EC 6.3.4.13
   5-Phosphoribosylamine + ATP + Glycine => GAR + ADP + Phosphate + H+  (cytosol)
   Genes: mmae:MMARE11_47340 or mtw:CQW49_04980

68. P1,P4-Bis(5'-nucleosyl)-tetraphosphate nucleotidohydrolase, EC 3.6.1.17
   XppppX + H2O => H+ + XMP + XTP  (cytosol)
   Genes: tth:TT_C1859 or wch:wcw_1373

69. XTP pyrophosphohydrolase, EC 3.6.1.-, 3.6.1.19, 3.6.1.66
   XTP + H2O => PPi + 2 H+ + XMP  (cytosol)
   Genes: mit:OCO_10490 or mshg:MSG_03631 or gct:GC56T3_0826

70. Bis(5'-Nucleosyl)-Tetraphosphatase (Asymmetrical), EC 3.6.1.17
   GppppG + H2O => GTP + H+ + GMP  (cytosol)
   Genes: tth:TT_C1859 or wch:wcw_1373

71. Adenylokinase, EC 2.7.4.3
   ATP + AMP + H+ <=> 2 ADP  (cytosol)
   Genes: mir:OCQ_44350

72. 5'-Nucleotidase, EC 3.1.3.5
   H2O + AMP => Phosphate + Adenosine  (cytosol)
   Genes: bana:BARAN1_0251

73. ADENOSINE-KINASE-RXN, EC 2.7.1.20, 2.7.1.74
   ATP + Adenosine => ADP + AMP + H+  (cytosol)
   Genes: mkn:MKAN_02920

74. 2'-Deoxyadenosine 5'-monophosphate phosphohydrolase, EC 3.1.3.5
   H2O + dAMP => Phosphate + Deoxyadenosine  (cytosol)
   Genes: bana:BARAN1_0251

75. Gtp Diphosphokinase, EC 2.7.6.5
   ATP + GTP <=> AMP + 2 H+ + Guanosine 5'-triphosphate,3'-diphosphate  (cytosol)
   Genes: mpa:MAP_1047

76. Guanosine-5'-Triphosphate,3'-Diphosphate Pyrophosphatase, EC 3.6.1.11, 3.6.1.40
   Guanosine 5'-triphosphate,3'-diphosphate + H2O => Guanosine 3',5'-bis(diphosphate) + Phosphate + H+  (cytosol)
   Genes: ckp:ckrop_0553 or mfj:MFLOJ_27590 or mchi:AN480_06425

77. Guanosine-3',5'-bis(diphosphate) 3'-pyrophosphohydrolase, EC 3.1.7.2
   H2O + Guanosine 3',5'-bis(diphosphate) => PPi + GDP  (cytosol)
   Genes: mpa:MAP_1047

78. ATP:IDP phosphotransferase, EC 2.7.4.6
   IDP + ATP <=> ADP + ITP  (cytosol)
   Genes: mav:MAV_1727

79. Inosine 5'-triphosphate pyrophosphohydrolase, EC 3.6.1.-, 3.6.1.19, 3.6.1.8
   ITP + H2O => PPi + 2 H+ + IMP  (cytosol)
   Genes: mit:OCO_10490 or mshg:MSG_03631 or gct:GC56T3_0826

80. ATP:ADP phosphatransferase
   =>
   Genes: mav:MAV_1727 Closed in the default model.

81. Gdp Phosphotransferase, EC 2.7.4.6
   ATP + GDP <=> ADP + GTP  (cytosol)
   Genes: mav:MAV_1727

82. Atp:Didp Phosphotransferase, EC 2.7.4.6
   dIDP + ATP <=> dITP + ADP  (cytosol)
   Genes: mav:MAV_1727

83. 2'-Deoxyinosine-5'-triphosphate pyrophosphohydrolase, EC 3.6.1.-, 3.6.1.19
   dITP + H2O => dIMP + PPi + 2 H+  (cytosol)
   Genes: mit:OCO_10490 or mshg:MSG_03631 or gct:GC56T3_0826